A KEGG organism pathway
Organism: Staphylococcus aureus USA300-ISMMS1 (MRSA) (Prokaryotes > Bacteria > Bacilli > Staphylococcus)
Derived from the reference map by orthology, which does not show that the pathway is active here.

[Reaction sequence 1]
(1) Acetyl-CoA <=> Acetyl phosphate. Acetyl-CoA + Orthophosphate <=> CoA + Acetyl phosphate (R00230, EC 2.3.1.8). Catalysed by phosphate acetyltransferase: eutD (AZ30_02970).
(2) Acetyl phosphate <=> Acetate. ATP + Acetate <=> ADP + Acetyl phosphate (R00315, EC 2.7.2.1). Catalysed by acetate kinase: AZ30_08665.

[Reaction sequence 2 (genes listed for only part of it)]
(1) Acetyl-CoA => Pyruvate. 2 Reduced ferredoxin + Acetyl-CoA + CO2 + 2 H+ <=> 2 Oxidized ferredoxin + Pyruvate + CoA (R01196, EC 1.2.7.11). Catalysed by 2-oxoglutarate/2-oxoacid ferredoxin oxidoreductase subunit alpha: AZ30_06210; 2-oxoglutarate/2-oxoacid ferredoxin oxidoreductase subunit beta: AZ30_06215.
(2) Pyruvate => Phosphoenolpyruvate. Reaction R00199 or R00206. No gene is listed for this step.
(3) Phosphoenolpyruvate => Oxaloacetate. Reaction R00345. No gene is listed for this step.
Alternative to steps 2-3: Pyruvate => Oxaloacetate. ATP + Pyruvate + HCO3- <=> ADP + Orthophosphate + Oxaloacetate (R00344, EC 6.4.1.1). Catalysed by pyruvate carboxylase: AZ30_05325.
(4) Oxaloacetate => (S)-Malate. Reaction R00342. No gene is listed for this step.
(5) (S)-Malate <=> Fumarate. (S)-Malate <=> Fumarate + H2O (R01082, EC 4.2.1.2). Catalysed by fumarate hydratase, class II: fumC (AZ30_09405).
(6) Fumarate <=> Succinate. Quinone + Succinate <=> Hydroquinone + Fumarate (R02164, EC 1.3.5.1). Catalysed by succinate dehydrogenase flavoprotein subunit: sdhA (AZ30_05490); succinate dehydrogenase iron-sulfur subunit: sdhB (AZ30_05495); succinate dehydrogenase cytochrome b subunit: AZ30_05485.
(7) Succinate => Succinyl-CoA. ATP + Succinate + CoA <=> ADP + Orthophosphate + Succinyl-CoA (R00405, EC 6.2.1.5). Catalysed by succinyl-CoA synthetase alpha subunit: AZ30_05990; succinyl-CoA synthetase beta subunit: sucC (AZ30_05985).
(8) Succinyl-CoA => 2-Oxoglutarate. 2 Reduced ferredoxin + Succinyl-CoA + CO2 + 2 H+ <=> 2 Oxidized ferredoxin + 2-Oxoglutarate + CoA (R01197, EC 1.2.7.11, 1.2.7.3). Catalysed by 2-oxoglutarate/2-oxoacid ferredoxin oxidoreductase subunit alpha: AZ30_06210; 2-oxoglutarate/2-oxoacid ferredoxin oxidoreductase subunit beta: AZ30_06215.
(9) 2-Oxoglutarate => Isocitrate. Isocitrate + NADP+ <=> 2-Oxoglutarate + CO2 + NADPH + H+ (R00267, EC 1.1.1.42). Catalysed by isocitrate dehydrogenase: AZ30_08575.
(10) Isocitrate => cis-Aconitate. Isocitrate <=> cis-Aconitate + H2O (R01900, EC 4.2.1.3). Catalysed by aconitate hydratase A / 2-methylisocitrate dehydratase: AZ30_06570.
(11) cis-Aconitate => Citrate. Citrate <=> cis-Aconitate + H2O (R01325, EC 4.2.1.3). Catalysed by aconitate hydratase A / 2-methylisocitrate dehydratase: AZ30_06570.
(12) Citrate => (3S)-Citryl-CoA. Reaction R01322. No gene is listed for this step.
(13) (3S)-Citryl-CoA => Oxaloacetate + Acetyl-CoA. Reaction R00354. No gene is listed for this step.

[Further reactions]
Acetyl-CoA => Malonyl-CoA. ATP + Acetyl-CoA + HCO3- <=> ADP + Orthophosphate + Malonyl-CoA (R00742, EC 6.4.1.2). Catalysed by acetyl-CoA carboxylase, biotin carboxylase subunit: AZ30_07785, AZ30_08175; acetyl-CoA carboxylase carboxyl transferase subunit alpha: AZ30_08610; acetyl-CoA carboxylase carboxyl transferase subunit beta: AZ30_08615; acetyl-CoA carboxylase biotin carboxyl carrier protein: AZ30_07790, AZ30_08180.
Acetoacetyl-CoA => Acetyl-CoA. 2 Acetyl-CoA <=> CoA + Acetoacetyl-CoA (R00238, EC 2.3.1.9). Catalysed by acetyl-CoA C-acetyltransferase: AZ30_01815, AZ30_02910.
Formate + Tetrahydrofolate => 10-Formyltetrahydrofolate. Tetrahydrofolate + Formate + ATP <=> ADP + Orthophosphate + 10-Formyltetrahydrofolate (R00943, EC 6.3.4.3). Catalysed by formate--tetrahydrofolate ligase: AZ30_08765.
10-Formyltetrahydrofolate => 5,10-Methenyltetrahydrofolate. 5,10-Methenyltetrahydrofolate + H2O <=> 10-Formyltetrahydrofolate + H+ (R01655, EC 3.5.4.9). Catalysed by methylenetetrahydrofolate dehydrogenase (NADP+) / methenyltetrahydrofolate cyclohydrolase: AZ30_05075.
5,10-Methenyltetrahydrofolate => 5,10-Methylenetetrahydrofolate. 5,10-Methylenetetrahydrofolate + NADP+ <=> 5,10-Methenyltetrahydrofolate + NADPH (R01220, EC 1.5.1.5). Catalysed by methylenetetrahydrofolate dehydrogenase (NADP+) / methenyltetrahydrofolate cyclohydrolase: AZ30_05075.
Acetate => Acetyl-CoA. ATP + Acetate + CoA <=> AMP + Diphosphate + Acetyl-CoA (R00235, EC 6.2.1.1). Catalysed by acetyl-CoA synthetase: AZ30_08770, AZ30_13645.

This pathway is Carbon fixation pathways in prokaryotes - Staphylococcus aureus USA300-ISMMS1 (MRSA).
KEGG pathway saui00720
Class: Metabolism > Energy metabolism

[Modules complete in this genome]
Phosphate acetyltransferase-acetate kinase pathway, acetyl-CoA => acetate (M00579)
